AGORA2 Bacillus cereus VD140: Terpenoid backbone biosynthesis
Organism: Bacillus cereus VD140
18 reactions and 21 genes.

reaction | equation | compartment | EC | gene rule | PMID
DXPS: 1-deoxy-D-xylulose 5-phosphate synthase | Glyceraldehyde 3-phosphate + H+ + Pyruvate → CO2 + 1-deoxy-D-xylulose 5-phosphate | cytosol | 4.1.3.37 | 1053235.3.4492.peg | -
DXPRIr: 1-deoxy-D-xylulose reductoisomerase, reversible | 1-deoxy-D-xylulose 5-phosphate + H+ + NADPH ⇌ 2-C-methyl-D-erythritol 4-phosphate + NADP+ | cytosol | 1.1.1.267 | (IIY_RS16610 or IIY_RS19225) or (WP_000241797.1 or WP_000790374.1) | -
MEPCT: 2-C-methyl-D-erythritol 4-phosphate cytidylyltransferase | 2-C-methyl-D-erythritol 4-phosphate + CTP + H+ → 4-(cytidine 5-diphospho)-2-C-methyl-D-erythritol + Diphosphate | cytosol | 2.7.7.60 | IIY_RS27960 or WP_000288288.1 | -
CDPMEK: 4-(cytidine 5-diphospho)-2-C-methyl-D-erythritol kinase | 4-(cytidine 5-diphospho)-2-C-methyl-D-erythritol + ATP → 2-phospho-4-(cytidine 5-diphospho)-2-C-methyl-D-erythritol + ADP + H+ | cytosol | 2.7.1.148 | IIY_RS27745 | -
MECDPS: 2-C-methyl-D-erythritol 2,4-cyclodiphosphate synthase | 2-phospho-4-(cytidine 5-diphospho)-2-C-methyl-D-erythritol → 2-C-methyl-D-erythritol 2,4-cyclodiphosphate + CMP | cytosol | 4.6.1.12 | WP_000488388.1 or IIY_RS27965 | -
MECDPDH2: 2C-methyl-D-erythritol 2,4 cyclodiphosphate dehydratase | 2-C-methyl-D-erythritol 2,4-cyclodiphosphate + NADH → 1-hydroxy-2-methyl-2-(E)-butenyl 4-diphosphate + H2O + NAD+ | cytosol | 1.17.7.1 | IIY_RS21575 | -
DMPPS: 1-hydroxy-2-methyl-2-(E)-butenyl 4-diphosphate reductase (dmpp) | 1-hydroxy-2-methyl-2-(E)-butenyl 4-diphosphate + H+ + NADH → Dimethylallyl diphosphate + H2O + NAD+ | cytosol | 1.17.1.2 | WP_000706660.1 or IIY_RS21620 | -
DMPPS2r: 4-hydroxy-3-methylbut-2-enyl diphosphate reductase (NADP), reversible | 1-hydroxy-2-methyl-2-(E)-butenyl 4-diphosphate + H+ + NADPH ⇌ Dimethylallyl diphosphate + H2O + NADP+ | cytosol | 1.17.1.2 | WP_000706660.1 or IIY_RS21620 | -
LCNGDMAT: dimethylallyl-diphosphate:leachianone-G 2-dimethylallyltransferase | Dimethylallyl diphosphate + Leachianone G ⇌ Diphosphate + Sophoraflavanone G | cytosol | - | IIY_RS18575 | -
NGNDMAT: dimethylallyl-diphosphate:naringenin 8-dimethylallyltransferase | Dimethylallyl diphosphate + Naringenin ⇌ Flavaprenin + Diphosphate | cytosol | - | IIY_RS15735 or WP_016118229.1 or IIY_RS24505 | -
IPDPS: 1-hydroxy-2-methyl-2-(E)-butenyl 4-diphosphate reductase (ipdp) | 1-hydroxy-2-methyl-2-(E)-butenyl 4-diphosphate + H+ + NADH → H2O + Isopentenyl diphosphate + NAD+ | cytosol | 1.17.1.2 | WP_000706660.1 or IIY_RS21620 | -
GGTT: geranylgeranyltranstransferase | 2-trans,6-trans,10-trans-geranylgeranyl diphosphate(3-) + Isopentenyl diphosphate → all-trans-Pentaprenyl diphosphate + Diphosphate | cytosol | 2.5.1.81 | (WP_000776077.1 or IIY_RS06375) or IIY_RS06365 | -
PPTT: trans-pentaprenyltranstransferase | Isopentenyl diphosphate + all-trans-Pentaprenyl diphosphate → all-trans-Hexaprenyl diphosphate + Diphosphate | cytosol | 2.5.1.90 | (IIY_RS06375 or WP_000776077.1) or IIY_RS06365 | -
HEXTT: trans-hexaprenyltranstransferase | all-trans-Hexaprenyl diphosphate + Isopentenyl diphosphate → all-trans-Heptaprenyl diphosphate + Diphosphate | cytosol | 2.5.1.30 | IIY_RS06365 and (WP_000776077.1 or IIY_RS06375) | -
HETT: all-trans-Heptaprenyltransferase | all-trans-Heptaprenyl diphosphate + Isopentenyl diphosphate → all-trans-Octaprenyl diphosphate + Diphosphate | cytosol | 2.5.1.90 | - | -
PREN: prenyl transferase | Farnesyl diphosphate + 4 Isopentenyl diphosphate → all-trans-Heptaprenyl diphosphate + 4 Diphosphate | cytosol | 2.5.1.30 | - | -
IPDPS2: isopentenyl-diphosphateNAD(P)+ oxidoreductase | 1-hydroxy-2-methyl-2-(E)-butenyl 4-diphosphate + H+ + NADPH → H2O + Isopentenyl diphosphate + NADP+ | cytosol | 1.17.1.2 | WP_000706660.1 or IIY_RS21620 | -
PCYSOR: S-prenyl-L-cysteine:oxygen oxidoreductase | H2O + O2 + Prenyl-L-cysteine → L-cysteine + Hydrogen peroxide + Prenal | cytosol | - | WP_016117574.1 | -

Genes: IIY_RS27745, WP_000706660.1, IIY_RS21620, IIY_RS16610, IIY_RS19225, WP_000241797.1, WP_000790374.1, 1053235.3.4492.peg, WP_000776077.1, IIY_RS06375, IIY_RS06365, IIY_RS18575, IIY_RS21575, WP_000488388.1, IIY_RS27965, IIY_RS27960, WP_000288288.1, IIY_RS15735, WP_016118229.1, IIY_RS24505, WP_016117574.1